KBase model GCF_000829195.1: Cysteine and methionine metabolism
Organism: Bacillus sp. OxB-1
18 reactions and 17 genes.
The model file names no subsystems; reactions are grouped by the subsystem or pathway that their identifiers have in BiGG, VMH, KEGG or MetaCyc, so a group may be only a fragment of its pathway.

- Acetyl-CoA + L-Serine => CoA + O-Acetyl-L-serine in the cytosol. acetyl-CoA:L-serine O-acetyltransferase (EC 2.3.1.30), encoded by OXB_RS03870.
- H2S + O-Acetyl-L-serine => Acetate + L-Cysteine in the cytosol. O3-acetyl-L-serine:hydrogen-sulfide 2-amino-2-carboxyethyltransferase (EC 2.5.1.47, 2.5.1.65), encoded by OXB_RS05440 and OXB_RS02915.
- L-Cysteine + O-Acetyl-L-homoserine <=> Acetate + H+ + Cystathionine in the cytosol. O-Acetyl-L-homoserine succinate-lyase (adding cysteine) (EC 2.5.1.48), encoded by OXB_RS02010.
- H2O + L-Cysteine => NH3 + Pyruvate + H+ + H2S in the cytosol. L-Cysteine hydrogen-sulfide-lyase (deaminating; pyruvate-forming) (EC 4.1.99.1, 4.4.1.1, 4.4.1.28), encoded by OXB_RS02015.
- H2S + O-Succinyl-L-homoserine => Succinate + Homocysteine in the cytosol. O4-succinyl-L-homoserine:hydrogen sulfide S-(3-amino-3-carboxypropyl)transferase (EC 2.5.1.-, 2.5.1.48), encoded by OXB_RS06175 and OXB_RS06870.
- Homocysteine + 5-Methyltetrahydrofolate <=> L-Methionine + Tetrahydrofolate in the cytosol. 5-Methyltetrahydrofolate:L-homocysteine S-methyltransferase (EC 2.1.1.13), encoded by OXB_RS03950.
- H2O + ATP + L-Methionine => Phosphate + PPi + S-Adenosyl-L-methionine + H+ in the cytosol. ATP:L-methionine S-adenosyltransferase (EC 2.5.1.6), encoded by OXB_RS00005.
- S-Adenosyl-L-methionine + H+ => CO2 + S-Adenosylmethioninamine in the cytosol. S-adenosyl-L-methionine carboxy-lyase [(5-deoxy-5-adenosyl)(3-aminopropyl)methylsulfonium-forming] (EC 4.1.1.50), encoded by OXB_RS17505.
- Putrescine + S-Adenosylmethioninamine => H+ + 5-Methylthioadenosine + Spermidine in the cytosol. S-Adenosylmethioninamine:putrescine 3-aminopropyltransferase (EC 2.5.1.16), encoded by OXB_RS17515.
- H2O + 5-Methylthioadenosine <=> Adenine + 5-Methylthio-D-ribose in the cytosol. Methylthioadenosine methylthioribohydrolase (EC 3.2.2.16, 3.2.2.9), encoded by OXB_RS15205.
- H2O + S-Adenosyl-homocysteine <=> Adenine + S-Ribosylhomocysteine in the cytosol. S-Adenosyl-L-homocysteine homocysteinylribohydrolase (EC 3.2.2.9), encoded by OXB_RS15205.
- H2O + L-Methionine + trdox <=> L-Methionine S-oxide + trdrd in the cytosol. L-methionine:oxidized-thioredoxin S-oxidoreductase (EC 1.8.4.13, 1.8.4.14), encoded by OXB_RS12725 and OXB_RS12905 and OXB_RS12355.
- H2S2O3 + O-Acetyl-L-homoserine + trdrd => Acetate + H+ + Sulfite + Homocysteine + trdox in the cytosol. O-acetyl-L-homoserine acetate-lyase (L-homocysteine forming), encoded by OXB_RS06175 and OXB_RS06870.
- L-Glutamate + 4-methylthio 2-oxobutyrate <=> 2-Oxoglutarate + L-Methionine in the cytosol. 2-keto-4-methylthiobutyrate transamination (EC 2.6.1.5, 2.6.1.57), encoded by OXB_RS16875.
- H2S + O-Acetyl-L-homoserine => Acetate + Homocysteine in the cytosol. O-acetyl-L-homoserine:hydrogen sulfide S-(3-amino-3-carboxypropyl)transferase (EC 2.5.1.49, 4.2.99.10), encoded by OXB_RS06870 and OXB_RS06175.
- Succinyl-CoA + L-Homoserine => CoA + O-Succinyl-L-homoserine in the cytosol. Succinyl-CoA:L-homoserine O-succinyltransferase (EC 2.3.1.46), encoded by OXB_RS17250.
- H2O + O-Succinyl-L-homoserine => NH3 + Succinate + H+ + 2-Oxobutyrate in the cytosol. O-Succinyl-L-homoserine succinate-lyase (deaminating; 2-oxobutanoate-forming) (EC 2.5.1.48, 4.3.1.-), encoded by OXB_RS02010.
- H2O + S-Adenosyl-homocysteine => Homocysteine + Adenosine in the cytosol. S-Adenosyl-L-homocysteine hydrolase (EC 3.3.1.1), no gene assigned.

Genes: OXB_RS03870, OXB_RS15205, OXB_RS05440, OXB_RS02915, OXB_RS06175, OXB_RS06870, OXB_RS02015, OXB_RS00005, OXB_RS02010, OXB_RS12725, OXB_RS12905, OXB_RS12355, OXB_RS16875, OXB_RS03950, OXB_RS17515, OXB_RS17250, OXB_RS17505